A KEGG organism pathway
Organism: Lysinibacillus sphaericus (Prokaryotes > Bacteria > Bacilli > Lysinibacillus) (part 6 of 7)
The steps and any description are KEGG's general ones. This genome's genes are matched to them by orthology.

## Further reactions
- dGTP <=> dGMP. dGTP + H2O <=> dGMP + Diphosphate (R01855, EC 3.6.1.-). Catalysed by XTP/dITP diphosphohydrolase: Bsph_4046.
- Deoxyguanosine <=> dGMP. ATP + Deoxyguanosine <=> ADP + dGMP (R01967, EC 2.7.1.113). Catalysed by deoxyguanosine kinase: Bsph_0030.
- Deoxyguanosine <=> Guanine. Deoxyguanosine + Orthophosphate <=> Guanine + 2-Deoxy-D-ribose 1-phosphate (R01969, EC 2.4.2.1). Catalysed by purine-nucleoside phosphorylase: Bsph_2736, Bsph_2737.
- Dihydrofolate <=> Folate. Dihydrofolate + NAD+ <=> Folate + NADH + H+ (R02235, EC 1.5.1.3). Catalysed by dihydrofolate reductase: Bsph_2724.
- Folate <=> Tetrahydrofolate. Tetrahydrofolate + 2 NAD+ <=> Folate + 2 NADH + 2 H+ (R00937, EC 1.5.1.3). Catalysed by dihydrofolate reductase: Bsph_2724.
- Folinic acid <=> 5,10-Methenyltetrahydrofolate. ATP + Folinic acid + H+ <=> ADP + Orthophosphate + 5,10-Methenyltetrahydrofolate (R02301, EC 6.3.3.2). Catalysed by 5-formyltetrahydrofolate cyclo-ligase: Bsph_3624.
- Tetrahydrofolate <=> 10-Formyltetrahydrofolate. L-Methionyl-tRNA + 10-Formyltetrahydrofolate <=> Tetrahydrofolate + N-Formylmethionyl-tRNA (R03940, EC 2.1.2.9). Catalysed by methionyl-tRNA formyltransferase: Bsph_1489.
- Tetrahydrofolate <=> 5,10-Methenyltetrahydrofolate. 5'-Phosphoribosylglycinamide + 5,10-Methenyltetrahydrofolate + H2O <=> 5'-Phosphoribosyl-N-formylglycinamide + Tetrahydrofolate (R04326, EC 2.1.2.2). Catalysed by phosphoribosylglycinamide formyltransferase 1: Bsph_0217.
- Folate <=> Tetrahydrofolate. Tetrahydrofolate + 2 NADP+ <=> Folate + 2 NADPH + 2 H+ (R00940, EC 1.5.1.3). Catalysed by dihydrofolate reductase: Bsph_2724.
- Dihydrofolate <=> Folate. Dihydrofolate + NADP+ <=> Folate + NADPH + H+ (R02236, EC 1.5.1.3). Catalysed by dihydrofolate reductase: Bsph_2724.
- L-Methionine <=> Methanethiol. O-Acetyl-L-homoserine + Methanethiol <=> L-Methionine + Acetate (R00651, EC 2.5.1.49). Catalysed by O-acetylhomoserine (thiol)-lyase: Bsph_0840.
- Thiosulfate <=> Sulfite. Thiosulfate + Cyanide ion <=> Sulfite + Thiocyanate (R01931, EC 2.8.1.1). Catalysed by thiosulfate/3-mercaptopyruvate sulfurtransferase: Bsph_2146.
- P1,P4-Bis(5'-adenosyl)tetraphosphate <=> ADP. P1,P4-Bis(5'-adenosyl)tetraphosphate + H2O <=> 2 ADP (R00125, EC 3.6.1.41). Catalysed by bis(5'-nucleosyl)-tetraphosphatase (symmetrical): Bsph_3848.
- Adenosine <=> Adenine. Adenosine + H2O <=> Adenine + D-Ribose (R01245, EC 3.2.2.1). Catalysed by purine nucleosidase: Bsph_2870.
- Adenosine <=> Adenine. Adenosine + Orthophosphate <=> Adenine + alpha-D-Ribose 1-phosphate (R01561, EC 2.4.2.1). Catalysed by purine-nucleoside phosphorylase: Bsph_2736, Bsph_2737; purine-nucleoside/S-methyl-5'-thioadenosine phosphorylase / adenosine deaminase: ylmD.
- AMP <=> Adenine. AMP + Diphosphate <=> Adenine + 5-Phospho-alpha-D-ribose 1-diphosphate (R00190, EC 2.4.2.7). Catalysed by adenine phosphoribosyltransferase: Bsph_3913.
- dATP <=> dADP. dATP + Pyruvate <=> dADP + Phosphoenolpyruvate (R01138, EC 2.7.1.40). Catalysed by pyruvate kinase: Bsph_4126, Bsph_4127.
- dADP <=> dAMP. ATP + dAMP <=> ADP + dADP (R01547, EC 2.7.4.3). Catalysed by adenylate kinase: Bsph_4593.
- Deoxyadenosine <=> Adenine. Deoxyadenosine + Orthophosphate <=> Adenine + 2-Deoxy-D-ribose 1-phosphate (R02557, EC 2.4.2.1). Catalysed by purine-nucleoside phosphorylase: Bsph_2736, Bsph_2737.
- dAMP <=> Deoxyadenosine. ATP + Deoxyadenosine <=> ADP + dAMP (R02089, EC 2.7.1.76). Catalysed by deoxyadenosine/deoxycytidine kinase: Bsph_0031.
- Methanesulfonic acid <=> Sulfite. Methanesulfonic acid + Reduced FMN + Oxygen <=> FMN + Sulfite + H2O + Formaldehyde (R10206, EC 1.14.14.34, 1.14.14.5). Catalysed by FMN reductase: Bsph_0886, Bsph_1278, Bsph_3422.
- L-Methionine <=> L-Methionine S-oxide. L-Methionine + Thioredoxin disulfide + H2O <=> L-Methionine S-oxide + Thioredoxin (R02025, EC 1.8.4.14). Catalysed by L-methionine (R)-S-oxide reductase: yebR (Bsph_4156).
- Cob(I)yrinate a,c diamide <=> Adenosyl cobyrinate a,c diamide. Cob(I)yrinate a,c diamide + ATP <=> Adenosyl cobyrinate a,c diamide + Triphosphate (R05220, EC 2.5.1.17). Catalysed by cob(I)alamin adenosyltransferase: Bsph_0968, Bsph_4401; cob(I)alamin adenosyltransferase: Bsph_3431.
- 1-(5'-Phosphoribosyl)-5-amino-4-imidazolecarboxamide <=> 5-Amino-4-imidazolecarboxyamide. 1-(5'-Phosphoribosyl)-5-amino-4-imidazolecarboxamide + Diphosphate <=> 5-Amino-4-imidazolecarboxyamide + 5-Phospho-alpha-D-ribose 1-diphosphate (R04378, EC 2.4.2.7). Catalysed by adenine phosphoribosyltransferase: Bsph_3913.
- Inosine <=> Hypoxanthine. Inosine + H2O <=> Hypoxanthine + D-Ribose (R01770, EC 3.2.2.1). Catalysed by purine nucleosidase: Bsph_2870.
- Hypoxanthine <=> Adenine. Adenine + H2O <=> Hypoxanthine + Ammonia (R01244, EC 3.5.4.2). Catalysed by adenine deaminase: Bsph_0221, Bsph_3357.
- Hypoxanthine <=> Deoxyinosine. Deoxyinosine + Orthophosphate <=> Hypoxanthine + 2-Deoxy-D-ribose 1-phosphate (R02748, EC 2.4.2.1). Catalysed by purine-nucleoside phosphorylase: Bsph_2736, Bsph_2737.
- IMP <=> Hypoxanthine. IMP + Diphosphate <=> Hypoxanthine + 5-Phospho-alpha-D-ribose 1-diphosphate (R01132, EC 2.4.2.8). Catalysed by hypoxanthine phosphoribosyltransferase: Bsph_0087.
- IMP <=> GMP. IMP + Ammonia + NADP+ <=> GMP + NADPH + H+ (R01134, EC 1.7.1.7). Catalysed by GMP reductase: Bsph_4694.
- Dimethylallyl diphosphate <=> tRNA containing 6-isopentenyladenosine. Dimethylallyl diphosphate + tRNA adenine <=> Diphosphate + tRNA containing 6-isopentenyladenosine (R01122, EC 2.5.1.75). Catalysed by tRNA dimethylallyltransferase: Bsph_1660.
- 3-Methyl-2-oxobutanoic acid <=> L-Valine. L-Valine + H2O + NAD+ <=> 3-Methyl-2-oxobutanoic acid + Ammonia + NADH + H+ (R01434, EC 1.4.1.9). Catalysed by leucine dehydrogenase: Bsph_3496.
- 3-Methyl-2-oxobutanoic acid <=> [Dihydrolipoyllysine-residue (2-methylpropanoyl)transferase] S-(2-methylpropanoyl)dihydrolipoyllysine. 3-Methyl-2-oxobutanoic acid + Enzyme N6-(lipoyl)lysine <=> [Dihydrolipoyllysine-residue (2-methylpropanoyl)transferase] S-(2-methylpropanoyl)dihydrolipoyllysine + CO2 (R01701, EC 1.2.4.4). Catalysed by 2-oxoisovalerate dehydrogenase E1 component subunit alpha: Bsph_3494; 2-oxoisovalerate dehydrogenase E1 component subunit beta: Bsph_3493.
- 2-Oxobutanoate <=> 2-(alpha-Hydroxypropyl)thiamine diphosphate. 2-Oxobutanoate + Thiamin diphosphate <=> 2-(alpha-Hydroxypropyl)thiamine diphosphate + CO2 (R10996, EC 1.2.4.4). Catalysed by 2-oxoisovalerate dehydrogenase E1 component subunit alpha: Bsph_3494; 2-oxoisovalerate dehydrogenase E1 component subunit beta: Bsph_3493.
- 2-(alpha-Hydroxypropyl)thiamine diphosphate <=> Enzyme N6-(S-propyldihydrolipoyl)lysine. 2-(alpha-Hydroxypropyl)thiamine diphosphate + Enzyme N6-(lipoyl)lysine <=> Enzyme N6-(S-propyldihydrolipoyl)lysine + Thiamin diphosphate (R10997, EC 1.2.4.4). Catalysed by 2-oxoisovalerate dehydrogenase E1 component subunit alpha: Bsph_3494; 2-oxoisovalerate dehydrogenase E1 component subunit beta: Bsph_3493.
- (S)-3-Methyl-2-oxopentanoic acid <=> L-Isoleucine. L-Isoleucine + NAD+ + H2O <=> (S)-3-Methyl-2-oxopentanoic acid + Ammonia + NADH + H+ (R02196, EC 1.4.1.9). Catalysed by leucine dehydrogenase: Bsph_3496.
- (S)-3-Methyl-2-oxopentanoic acid <=> [Dihydrolipoyllysine-residue (2-methylpropanoyl)transferase] S-(2-methylbutanoyl)dihydrolipoyllysine. (S)-3-Methyl-2-oxopentanoic acid + Enzyme N6-(lipoyl)lysine <=> [Dihydrolipoyllysine-residue (2-methylpropanoyl)transferase] S-(2-methylbutanoyl)dihydrolipoyllysine + CO2 (R04225, EC 1.2.4.4). Catalysed by 2-oxoisovalerate dehydrogenase E1 component subunit alpha: Bsph_3494; 2-oxoisovalerate dehydrogenase E1 component subunit beta: Bsph_3493.
- (S)-2-Methylbutanoyl-CoA <=> [Dihydrolipoyllysine-residue (2-methylpropanoyl)transferase] S-(2-methylbutanoyl)dihydrolipoyllysine. (S)-2-Methylbutanoyl-CoA + Enzyme N6-(dihydrolipoyl)lysine <=> CoA + [Dihydrolipoyllysine-residue (2-methylpropanoyl)transferase] S-(2-methylbutanoyl)dihydrolipoyllysine (R03174, EC 2.3.1.168). Catalysed by 2-oxoisovalerate dehydrogenase E2 component (dihydrolipoyl transacylase): Bsph_3492.
- D-Fructose <=> D-Fructose 6-phosphate. ATP + D-Fructose <=> ADP + D-Fructose 6-phosphate (R00760, EC 2.7.1.4). Catalysed by fructokinase: Bsph_0654, Bsph_2227.
- D-Fructose 1-phosphate <=> Glycerone phosphate. D-Fructose 1-phosphate <=> Glycerone phosphate + D-Glyceraldehyde (R02568, EC 4.1.2.13). Catalysed by fructose-bisphosphate aldolase, class II: Bsph_0982.
- beta-D-Glucose <=> beta-D-Glucose 6-phosphate. ATP + beta-D-Glucose <=> ADP + beta-D-Glucose 6-phosphate (R01600, EC 2.7.1.2). Catalysed by glucokinase: glcK.
- CTP <=> CMP. CTP + H2O <=> CMP + Diphosphate (R00515, EC 3.6.1.-). Catalysed by nucleoside triphosphate pyrophosphatase: Bsph_3959.
- Cytidine <=> Uridine. Cytidine + H2O <=> Uridine + Ammonia (R01878, EC 3.5.4.5). Catalysed by cytidine deaminase: Bsph_0353, Bsph_3711.
- Uracil <=> Pseudouridine 5'-phosphate. Uracil + D-Ribose 5-phosphate <=> Pseudouridine 5'-phosphate + H2O (R01055, EC 4.2.1.70). Catalysed by pseudouridylate synthase: Bsph_3909.
- Cytidine <=> Cytosine. Cytidine + Orthophosphate <=> Cytosine + alpha-D-Ribose 1-phosphate (R02296, EC 2.4.2.2). Catalysed by pyrimidine-nucleoside phosphorylase: Bsph_1711.
- CMP <=> Cytidine. ATP + Cytidine <=> ADP + CMP (R00513, EC 2.7.1.48). Catalysed by uridine kinase: Bsph_3861.
- CMP <=> Cytidine. UTP + Cytidine <=> UDP + CMP (R00516). Catalysed by uridine kinase: Bsph_3861.
- CMP <=> Cytidine. GTP + Cytidine <=> GDP + CMP (R00517, EC 2.7.1.48). Catalysed by uridine kinase: Bsph_3861.
- CMP <=> Cytidine. dATP + Cytidine <=> dADP + CMP (R01548). Catalysed by uridine kinase: Bsph_3861.
- CMP <=> Cytidine. dGTP + Cytidine <=> dGDP + CMP (R02091). Catalysed by uridine kinase: Bsph_3861.
- CMP <=> Cytidine. dCTP + Cytidine <=> dCDP + CMP (R02371). Catalysed by uridine kinase: Bsph_3861.
- CMP <=> Cytidine. dUTP + Cytidine <=> dUDP + CMP (R02372). Catalysed by uridine kinase: Bsph_3861.
- CDP <=> CMP. ATP + CMP <=> ADP + CDP (R00512, EC 2.7.4.25). Catalysed by CMP/dCMP kinase: Bsph_1917.
- dUDP <=> dUMP. ATP + dUMP <=> ADP + dUDP (R02098, EC 2.7.4.9). Catalysed by dTMP kinase: Bsph_0048.
- dUMP <=> dCMP. dCMP + H2O <=> dUMP + Ammonia (R01663, EC 3.5.4.12). Catalysed by dCMP deaminase: Bsph_3843.
- L-Lysine <=> L-2-Aminoadipate 6-semialdehyde. L-Lysine + NAD+ + H2O <=> L-2-Aminoadipate 6-semialdehyde + NADH + Ammonia + H+ (R00446, EC 1.4.1.18). Catalysed by lysine 6-dehydrogenase: Bsph_0857.
- L-Lysine <=> (3S)-3,6-Diaminohexanoate (R00461, EC 5.4.3.2). Catalysed by lysine 2,3-aminomutase: Bsph_3298.
- Glutaryl-CoA <=> Glutaconyl-1-CoA. Glutaryl-CoA + Acceptor <=> Glutaconyl-1-CoA + Reduced acceptor (R05579, EC 1.3.99.32). Catalysed by glutaryl-CoA dehydrogenase (non-decarboxylating): Bsph_0858.
- D-Lysine <=> 6-Amino-2-oxohexanoate. D-Lysine + 2-Oxo acid <=> 6-Amino-2-oxohexanoate + D-Amino acid (R02851, EC 2.6.1.21). Catalysed by D-alanine transaminase: Bsph_4219.
- L-Serine <=> D-Serine (R00589, EC 5.1.1.10). Catalysed by amino-acid racemase: Bsph_2278.
- D-Serine <=> Pyruvate. D-Serine <=> Pyruvate + Ammonia (R00221, EC 4.3.1.18). Catalysed by D-serine dehydratase: Bsph_2154.
- L-Serine <=> Dehydroalanine. L-Serine <=> Dehydroalanine + H2O (R00590, EC 4.3.1.17). Catalysed by L-serine dehydratase: Bsph_1506, Bsph_1508.
- L-Serine <=> 5,10-Methylenetetrahydromethanopterin. L-Serine + 5,6,7,8-Tetrahydromethanopterin <=> 5,10-Methylenetetrahydromethanopterin + Glycine + H2O (R09099, EC 2.1.2.1). Catalysed by glycine hydroxymethyltransferase: Bsph_1005.
- Chitobiose <=> N-Acetyl-D-glucosamine. Chitobiose + H2O <=> 2 N-Acetyl-D-glucosamine (R00022, EC 3.2.1.52). Catalysed by beta-N-acetylhexosaminidase: ybbD (Bsph_2432).
- Uroporphyrinogen I <=> Coproporphyrinogen I. Uroporphyrinogen I <=> Coproporphyrinogen I + 4 CO2 (R04972, EC 4.1.1.37). Catalysed by uroporphyrinogen decarboxylase: Bsph_0408.
- Heme <=> Heme O. Heme + H2O + trans,trans-Farnesyl diphosphate <=> Heme O + Diphosphate (R07411, EC 2.5.1.141). Catalysed by heme o synthase: ctaB (Bsph_1395), Bsph_3656.
- Heme O <=> Heme A. Heme O + H2O + 2 Acceptor <=> Heme A + 2 Reduced acceptor (R07412, EC 1.17.99.9). Catalysed by heme a synthase: Bsph_1394.
- Hydroxyproline <=> L-1-Pyrroline-3-hydroxy-5-carboxylate. Hydroxyproline + NAD+ <=> L-1-Pyrroline-3-hydroxy-5-carboxylate + NADH + H+ (R03291, EC 1.5.1.2). Catalysed by pyrroline-5-carboxylate reductase: Bsph_3417.
- Hydroxyproline <=> L-1-Pyrroline-3-hydroxy-5-carboxylate. Hydroxyproline + NADP+ <=> L-1-Pyrroline-3-hydroxy-5-carboxylate + NADPH + H+ (R03293, EC 1.5.1.2). Catalysed by pyrroline-5-carboxylate reductase: Bsph_3417.
- L-Proline <=> D-Proline (R01255, EC 5.1.1.4). Catalysed by proline racemase: Bsph_0111, Bsph_0112.
- alpha-D-Ribose 1-phosphate <=> D-Ribose 5-phosphate (R01057, EC 5.4.2.7). Catalysed by phosphopentomutase: Bsph_1710.
- UMP <=> UTP. UTP + H2O <=> UMP + Diphosphate (R00662, EC 3.6.1.-). Catalysed by nucleoside triphosphate pyrophosphatase: Bsph_3959.
- UMP <=> Uracil. UMP + Diphosphate <=> Uracil + 5-Phospho-alpha-D-ribose 1-diphosphate (R00966, EC 2.4.2.9). Catalysed by uracil phosphoribosyltransferase: Bsph_1007; pyrimidine operon attenuation protein / uracil phosphoribosyltransferase: Bsph_1459.
- UMP <=> Uridine. UTP + Uridine <=> UDP + UMP (R00967). Catalysed by uridine kinase: Bsph_3861.
- UMP <=> Uridine. GTP + Uridine <=> GDP + UMP (R00968, EC 2.7.1.48). Catalysed by uridine kinase: Bsph_3861.
- UMP <=> Uridine. ITP + Uridine <=> IDP + UMP (R00970). Catalysed by uridine kinase: Bsph_3861.
- UMP <=> Uridine. dGTP + Uridine <=> dGDP + UMP (R01880). Catalysed by uridine kinase: Bsph_3861.
- UMP <=> Uridine. dTTP + Uridine <=> dTDP + UMP (R02097). Catalysed by uridine kinase: Bsph_3861.
- UMP <=> Uridine. dCTP + Uridine <=> dCDP + UMP (R02327). Catalysed by uridine kinase: Bsph_3861.
- UMP <=> Uridine. dUTP + Uridine <=> dUDP + UMP (R02332). Catalysed by uridine kinase: Bsph_3861.
- Thiamin diphosphate <=> Thiamin monophosphate. Thiamin diphosphate + H2O <=> Thiamin monophosphate + Orthophosphate (R00615, EC 3.6.1.-). Catalysed by ribosome biogenesis GTPase / thiamine phosphate phosphatase: Bsph_1494, Bsph_4431.
- Thiamin diphosphate <=> Thiamin triphosphate. Thiamin diphosphate + ADP <=> Thiamin triphosphate + AMP (R11319, EC 2.7.4.3). Catalysed by adenylate kinase: Bsph_4593.
- 1-Phosphatidyl-D-myo-inositol <=> Inositol 1-phosphate. 1-Phosphatidyl-D-myo-inositol + H2O <=> Inositol 1-phosphate + 1,2-Diacyl-sn-glycerol (R03332, EC 4.6.1.13). Catalysed by 1-phosphatidylinositol phosphodiesterase: Bsph_1112.
- Inositol 1-phosphate <=> myo-Inositol. Inositol 1-phosphate + H2O <=> myo-Inositol + Orthophosphate (R01185, EC 3.1.3.25). Catalysed by myo-inositol-1(or 4)-monophosphatase: Bsph_1381.
- Links Menaquinol and Menaquinone. 2 Menaquinol + Oxygen + n H+ <=> 2 Menaquinone + 2 H2O + n H+ (R09492, EC 7.1.1.5). Catalysed by cytochrome aa3-600 menaquinol oxidase subunit II: Bsph_2888, Bsph_3984; cytochrome aa3-600 menaquinol oxidase subunit I: qoxB (Bsph_2887), qoxB (Bsph_3985); cytochrome aa3-600 menaquinol oxidase subunit III: qoxC (Bsph_2886), qoxC (Bsph_3987); cytochrome aa3-600 menaquinol oxidase subunit IV: Bsph_3988.
- Menaquinone <=> Menaquinol. Menaquinone + H+ + NADH <=> Menaquinol + NAD+ (R02964, EC 1.6.5.2). Catalysed by NAD(P)H dehydrogenase (quinone): Bsph_2062.
- 2-Polyprenyl-6-methoxy-1,4-benzoquinone <=> 2-Polyprenyl-3-methyl-6-methoxy-1,4-benzoquinone. 2-Polyprenyl-6-methoxy-1,4-benzoquinone + S-Adenosyl-L-methionine <=> 2-Polyprenyl-3-methyl-6-methoxy-1,4-benzoquinone + S-Adenosyl-L-homocysteine (R08774). Catalysed by demethylmenaquinone methyltransferase / 2-methoxy-6-polyprenyl-1,4-benzoquinol methylase: Bsph_1933.
- Links Ubiquinol and Ubiquinone. 2 Ubiquinol + Oxygen + 4 H+ <=> 2 Ubiquinone + 2 H2O + 4 H+ (R11325, EC 7.1.1.7). Catalysed by cytochrome bd ubiquinol oxidase subunit I: Bsph_0234; cytochrome bd ubiquinol oxidase subunit II: Bsph_0235.
- meso-2,6-Diaminoheptanedioate <=> UDP-N-acetylmuramoyl-L-alanyl-gamma-D-glutamyl-meso-2,6-diaminopimelate. ATP + UDP-N-acetylmuramoyl-L-alanyl-D-glutamate + meso-2,6-Diaminoheptanedioate <=> ADP + Orthophosphate + UDP-N-acetylmuramoyl-L-alanyl-gamma-D-glutamyl-meso-2,6-diaminopimelate (R02788, EC 6.3.2.13). Catalysed by UDP-N-acetylmuramoyl-L-alanyl-D-glutamate--2,6-diaminopimelate ligase: Bsph_1406.
- UDP-N-acetylmuramoyl-L-alanyl-gamma-D-glutamyl-meso-2,6-diaminopimelate <=> UDP-N-acetylmuramoyl-L-alanyl-D-glutamyl-6-carboxy-L-lysyl-D-alanyl-D-alanine. ATP + UDP-N-acetylmuramoyl-L-alanyl-gamma-D-glutamyl-meso-2,6-diaminopimelate + D-Alanyl-D-alanine <=> ADP + Orthophosphate + UDP-N-acetylmuramoyl-L-alanyl-D-glutamyl-6-carboxy-L-lysyl-D-alanyl-D-alanine (R04617, EC 6.3.2.10). Catalysed by UDP-N-acetylmuramoyl-tripeptide--D-alanyl-D-alanine ligase: Bsph_2303, Bsph_2305, Bsph_2306, Bsph_4312.
- Undecaprenyl-diphospho-N-acetylmuramoyl-L-alanyl-D-glutamyl-meso-2,6-diaminopimeloyl-D-alanyl-D-alanine <=> Undecaprenyl-diphospho-N-acetylmuramoyl-(N-acetylglucosamine)-L-alanyl-D-glutamyl-meso-2,6-diaminopimeloyl-D-alanyl-D-alanine. Undecaprenyl-diphospho-N-acetylmuramoyl-L-alanyl-D-glutamyl-meso-2,6-diaminopimeloyl-D-alanyl-D-alanine + UDP-N-acetyl-alpha-D-glucosamine <=> Undecaprenyl-diphospho-N-acetylmuramoyl-(N-acetylglucosamine)-L-alanyl-D-glutamyl-meso-2,6-diaminopimeloyl-D-alanyl-D-alanine + UDP (R05032, EC 2.4.1.227). Catalysed by UDP-N-acetylglucosamine--N-acetylmuramyl-(pentapeptide) pyrophosphoryl-undecaprenol N-acetylglucosamine transferase: Bsph_2780.
- D-Glucuronolactone <=> D-Glucarate. D-Glucuronolactone + NAD+ + 2 H2O <=> D-Glucarate + NADH + H+ (R02957, EC 1.2.1.3). Catalysed by aldehyde dehydrogenase (NAD+): Bsph_0114, Bsph_1280, Bsph_1812, Bsph_2215.
- 2,5-Dioxopentanoate <=> 2-Oxoglutarate. 2,5-Dioxopentanoate + NAD+ + H2O <=> 2-Oxoglutarate + NADH + H+ (R11768, EC 1.2.1.-). Catalysed by alpha-ketoglutaric semialdehyde dehydrogenase: Bsph_0856.
- O-Succinyl-L-homoserine <=> 2-Oxobutanoate. O-Succinyl-L-homoserine + H2O <=> 2-Oxobutanoate + Succinate + Ammonia (R00999, EC 2.5.1.48). Catalysed by cystathionine gamma-synthase: Bsph_3397.
- O-Succinyl-L-homoserine <=> L-Homocysteine. O-Succinyl-L-homoserine + Hydrogen sulfide <=> L-Homocysteine + Succinate (R01288, EC 2.5.1.48). Catalysed by cystathionine gamma-synthase: Bsph_3397.
- Indole-3-acetaldehyde <=> Indole-3-acetate. Indole-3-acetaldehyde + NAD+ + H2O <=> Indole-3-acetate + NADH + H+ (R02678, EC 1.2.1.3). Catalysed by aldehyde dehydrogenase (NAD+): Bsph_0114, Bsph_1280, Bsph_1812, Bsph_2215.
- 3-Hydroxyanthranilate <=> Cinnavalininate. 2 3-Hydroxyanthranilate + 4 Oxygen <=> Cinnavalininate + 2 Superoxide + 2 Hydrogen peroxide + 2 H+ (R02670, EC 1.11.1.6). Catalysed by catalase: Bsph_0149, Bsph_0354, Bsph_0716, Bsph_1276.
- Nicotinate D-ribonucleotide <=> Nicotinate. Nicotinate D-ribonucleotide + Diphosphate + ADP + Orthophosphate <=> Nicotinate + 5-Phospho-alpha-D-ribose 1-diphosphate + ATP + H2O + H+ (R01724, EC 6.3.4.21). Catalysed by nicotinate phosphoribosyltransferase: Bsph_0187, Bsph_0723.
- Nicotinate D-ribonucleoside <=> Nicotinate. Nicotinate D-ribonucleoside + Orthophosphate <=> Nicotinate + alpha-D-Ribose 1-phosphate + H+ (R02295, EC 2.4.2.1). Catalysed by purine-nucleoside phosphorylase: Bsph_2736, Bsph_2737.
- NAD+ <=> NADP+. ATP + NAD+ <=> ADP + NADP+ (R00104, EC 2.7.1.23). Catalysed by NAD+ kinase: Bsph_1227.
- dGDP <=> dGTP. dGTP + Pyruvate <=> dGDP + Phosphoenolpyruvate (R01858, EC 2.7.1.40). Catalysed by pyruvate kinase: Bsph_4126, Bsph_4127.
- dGDP <=> dGMP. ATP + dGMP <=> ADP + dGDP (R02090, EC 2.7.4.8). Catalysed by guanylate kinase: Bsph_1484.
- dCDP <=> dCMP. ATP + dCMP <=> ADP + dCDP (R01665, EC 2.7.4.25). Catalysed by CMP/dCMP kinase: Bsph_1917.
- 4-Methyl-2-oxopentanoate <=> L-Leucine. L-Leucine + H2O + NAD+ <=> 4-Methyl-2-oxopentanoate + Ammonia + NADH + H+ (R01088, EC 1.4.1.9). Catalysed by leucine dehydrogenase: Bsph_3496.
- Links Enzyme N6-(lipoyl)lysine + 4-Methyl-2-oxopentanoate and [Dihydrolipoyllysine-residue (2-methylpropanoyl)transferase] S-(3-methylbutanoyl)dihydrolipoyllysine. 4-Methyl-2-oxopentanoate + Enzyme N6-(lipoyl)lysine <=> [Dihydrolipoyllysine-residue (2-methylpropanoyl)transferase] S-(3-methylbutanoyl)dihydrolipoyllysine + CO2 (R01702, EC 1.2.4.4). Catalysed by 2-oxoisovalerate dehydrogenase E1 component subunit alpha: Bsph_3494; 2-oxoisovalerate dehydrogenase E1 component subunit beta: Bsph_3493.
- L-Alanine <=> Pyruvate. L-Alanine + NAD+ + H2O <=> Pyruvate + Ammonia + NADH + H+ (R00396, EC 1.4.1.1). Catalysed by alanine dehydrogenase: Bsph_4140.
- L-Alanine <=> D-Alanine (R00401, EC 5.1.1.1). Catalysed by alanine racemase: Bsph_4302.
- 2,3-Dihydroxytoluene <=> 2-Hydroxy-6-keto-2,4-heptadienoate. 2,3-Dihydroxytoluene + Oxygen <=> 2-Hydroxy-6-keto-2,4-heptadienoate (R04089, EC 1.13.11.2). Catalysed by catechol 2,3-dioxygenase: Bsph_0359.
- Formate <=> CO2. Formate + NAD+ <=> H+ + CO2 + NADH (R00519, EC 1.17.1.9). Catalysed by formate dehydrogenase major subunit: Bsph_3324.
- Formate <=> Oxalate. Oxalate <=> Formate + CO2 (R00522, EC 4.1.1.2). Catalysed by oxalate decarboxylase: Bsph_3039.
- N(omega)-Hydroxyarginine <=> Nitric oxide. 2 N(omega)-Hydroxyarginine + Reduced flavodoxin + 2 Oxygen <=> 2 L-Citrulline + 2 Nitric oxide + Oxidized flavodoxin + 2 H2O (R11713, EC 1.14.14.47). Catalysed by nitric-oxide synthase, bacterial: Bsph_0728.
- L-Arginine <=> D-Arginine (R00567, EC 5.1.1.10). Catalysed by amino-acid racemase: Bsph_2278.
- D-Arginine <=> 5-Guanidino-2-oxopentanoate. D-Arginine + 2-Oxo acid <=> 5-Guanidino-2-oxopentanoate + D-Amino acid (R02924, EC 2.6.1.21). Catalysed by D-alanine transaminase: Bsph_4219.
- L-Arginine <=> N(omega)-Hydroxyarginine. 2 L-Arginine + 2 Reduced flavodoxin + 2 Oxygen <=> 2 N(omega)-Hydroxyarginine + 2 Oxidized flavodoxin + 2 H2O (R11712, EC 1.14.14.47). Catalysed by nitric-oxide synthase, bacterial: Bsph_0728.
- L-Citrulline <=> L-Arginine. 2 L-Arginine + 3 Reduced flavodoxin + 4 Oxygen <=> 2 L-Citrulline + 2 Nitric oxide + 3 Oxidized flavodoxin + 4 H2O (R11711, EC 1.14.14.47). Catalysed by nitric-oxide synthase, bacterial: Bsph_0728.
- Indole <=> L-Tryptophan. L-Serine + Indole <=> L-Tryptophan + H2O (R00674, EC 4.2.1.20). Catalysed by tryptophan synthase alpha chain: Bsph_3916; tryptophan synthase beta chain: Bsph_3917.
- Pyridoxamine phosphate <=> Pyridoxamine. ATP + Pyridoxamine <=> ADP + Pyridoxamine phosphate (R02493, EC 2.7.1.35). Catalysed by pyridoxine kinase: Bsph_0510, Bsph_0937.
- D-Gluconic acid <=> 6-Phospho-D-gluconate. ATP + D-Gluconic acid <=> ADP + 6-Phospho-D-gluconate (R01737, EC 2.7.1.12). Catalysed by gluconokinase: Bsph_4718.
- O-Phospho-L-serine <=> L-Cysteine. O-Phospho-L-serine + Hydrogen sulfide <=> L-Cysteine + Orthophosphate (R07274, EC 2.5.1.47). Catalysed by cysteine synthase: Bsph_0093.
- Androstenedione <=> Androsta-1,4-diene-3,17-dione. Androstenedione + Acceptor <=> Androsta-1,4-diene-3,17-dione + Reduced acceptor (R09884, EC 1.3.99.4). Catalysed by 3-oxosteroid 1-dehydrogenase: Bsph_0520.
- Thymine <=> Thymidine. Thymidine + Orthophosphate <=> Thymine + 2-Deoxy-D-ribose 1-phosphate (R01570, EC 2.4.2.2). Catalysed by pyrimidine-nucleoside phosphorylase: Bsph_1711.
- Thymidine <=> dTMP. ATP + Thymidine <=> ADP + dTMP (R01567, EC 2.7.1.21). Catalysed by thymidine kinase: Bsph_0994.
- dTTP <=> dTMP. dTTP + H2O <=> dTMP + Diphosphate (R11323, EC 3.6.1.-). Catalysed by nucleoside triphosphate pyrophosphatase: Bsph_3959.
- 7,8-Diaminononanoate <=> 8-Amino-7-(carboxyamino)nonanoate. 7,8-Diaminononanoate + CO2 <=> 8-Amino-7-(carboxyamino)nonanoate (R12933, EC 6.3.3.3). Catalysed by dethiobiotin synthetase: Bsph_3470.
- 3-Hydroxypimeloyl-CoA <=> 3-Oxopimeloyl-CoA. 3-Hydroxypimeloyl-CoA + NAD+ <=> 3-Oxopimeloyl-CoA + NADH + H+ (R05305, EC 1.1.1.35). Catalysed by 3-hydroxyacyl-CoA dehydrogenase: Bsph_0533.
- 3-Oxopimeloyl-CoA <=> Glutaryl-CoA. 3-Oxopimeloyl-CoA + CoA <=> Glutaryl-CoA + Acetyl-CoA (R05586, EC 2.3.1.16). Catalysed by acetyl-CoA acyltransferase: Bsph_0534, Bsph_1954.
- Biotin <=> Biotinyl-5'-AMP. ATP + Biotin <=> Diphosphate + Biotinyl-5'-AMP (R01074, EC 6.3.4.15). Catalysed by BirA family transcriptional regulator, biotin operon repressor / biotin---[acetyl-CoA-carboxylase] ligase: birA (Bsph_1983).
- Biotinyl-5'-AMP <=> Holo-[carboxylase]. Biotinyl-5'-AMP + Apo-[carboxylase] <=> AMP + Holo-[carboxylase] (R05145, EC 6.3.4.15). Catalysed by BirA family transcriptional regulator, biotin operon repressor / biotin---[acetyl-CoA-carboxylase] ligase: birA.
- Allantoate <=> (S)-Ureidoglycine. Allantoate + H2O <=> (S)-Ureidoglycine + Ammonia + CO2 (R02423, EC 3.5.3.9). Catalysed by allantoate deiminase: Bsph_2898.
- (S)-Ureidoglycine <=> (S)-Ureidoglycolate. (S)-Ureidoglycine + H2O <=> (S)-Ureidoglycolate + Ammonia (R05554, EC 3.5.3.26). Catalysed by (S)-ureidoglycine aminohydrolase: Bsph_2899.
- Urea <=> HCO3-. Urea + 2 H2O <=> HCO3- + 2 Ammonia (R13420, EC 3.5.1.5). Catalysed by urease subunit alpha: Bsph_2701; urease subunit beta: Bsph_2700; urease subunit gamma: Bsph_2699.
- HCO3- <=> CO2. HCO3- + H+ <=> CO2 + H2O (R10092, EC 4.2.1.1). Catalysed by carbonic anhydrase: ytiB (Bsph_0290); carbonic anhydrase: Bsph_4250.
- (S)-Ureidoglycolate <=> Oxalureate. (S)-Ureidoglycolate + NAD+ <=> Oxalureate + NADH + H+ (R02935, EC 1.1.1.350). Catalysed by ureidoglycolate dehydrogenase (NAD+): Bsph_2900.
- (S)-Ureidoglycolate <=> Oxalureate. (S)-Ureidoglycolate + NADP+ <=> Oxalureate + NADPH + H+ (R02936, EC 1.1.1.154). Catalysed by ureidoglycolate dehydrogenase (NAD+): Bsph_2900.
- Tetrahydrobiopterin <=> 7,8-Dihydrobiopterin. Tetrahydrobiopterin + NADP+ <=> 7,8-Dihydrobiopterin + NADPH + H+ (R11765, EC 1.5.1.3). Catalysed by dihydrofolate reductase: Bsph_2724.
- L-2,4-Diaminobutanoate <=> 1,3-Diaminopropane. L-2,4-Diaminobutanoate <=> 1,3-Diaminopropane + CO2 (R07650, EC 4.1.1.86). Catalysed by L-2,4-diaminobutyrate decarboxylase: Bsph_3806.
- Reduced FMN <=> FMN. Reduced FMN + NADP+ <=> FMN + NADPH + H+ (R05706, EC 1.5.1.38). Catalysed by FMN reductase: Bsph_0886, Bsph_1278, Bsph_3422; FMN reductase (NADPH): Bsph_0836.
- Reduced FMN <=> Dimethylbenzimidazole. Reduced FMN + Oxygen <=> Dimethylbenzimidazole + D-Erythrose 4-phosphate + H2O (R09083, EC 1.13.11.79). Catalysed by 5,6-dimethylbenzimidazole synthase: Bsph_2918.
- Molybdoenzyme molybdenum cofactor <=> Guanylyl molybdenum cofactor. Molybdoenzyme molybdenum cofactor + GTP <=> Guanylyl molybdenum cofactor + Diphosphate (R11581, EC 2.7.7.77). Catalysed by molybdenum cofactor guanylyltransferase: Bsph_3319.
- Dopamine <=> 3-Methoxytyramine. S-Adenosyl-L-methionine + Dopamine <=> S-Adenosyl-L-homocysteine + 3-Methoxytyramine (R04301, EC 2.1.1.6). Catalysed by catechol O-methyltransferase: Bsph_0635.
- Homovanillate <=> 3,4-Dihydroxyphenylacetate. S-Adenosyl-L-methionine + 3,4-Dihydroxyphenylacetate <=> S-Adenosyl-L-homocysteine + Homovanillate (R03304, EC 2.1.1.6). Catalysed by catechol O-methyltransferase: Bsph_0635.
- 5-Oxoproline <=> L-Glutamate. ATP + 5-Oxoproline + 2 H2O <=> ADP + Orthophosphate + L-Glutamate (R00251, EC 3.5.2.9). Catalysed by 5-oxoprolinase (ATP-hydrolysing) subunit A: Bsph_2130; 5-oxoprolinase (ATP-hydrolysing) subunit C: Bsph_2129.
- Propanoate <=> Propanoyl-CoA. ATP + Propanoate + CoA <=> AMP + Diphosphate + Propanoyl-CoA (R00925, EC 6.2.1.1). Catalysed by acetyl-CoA synthetase: acsA, Bsph_4196, Bsph_4572.
- D-Tagatose 1,6-bisphosphate <=> D-Glyceraldehyde 3-phosphate. D-Tagatose 1,6-bisphosphate <=> Glycerone phosphate + D-Glyceraldehyde 3-phosphate (R01069, EC 4.1.2.40). Catalysed by tagatose 1,6-diphosphate aldolase GatY/KbaY: Bsph_1256.
- myo-Inositol 4-phosphate <=> myo-Inositol. myo-Inositol 4-phosphate + H2O <=> myo-Inositol + Orthophosphate (R01186, EC 3.1.3.25). Catalysed by myo-inositol-1(or 4)-monophosphatase: Bsph_1381.
- 4-Aminobutyraldehyde <=> 4-Aminobutanoate. 4-Aminobutyraldehyde + NADP+ + H2O <=> 4-Aminobutanoate + NADPH + H+ (R01986, EC 1.2.1.3). Catalysed by aldehyde dehydrogenase (NAD+): Bsph_0114, Bsph_1280, Bsph_1812, Bsph_2215.
- 4-Aminobutyraldehyde <=> 4-Aminobutanoate. 4-Aminobutyraldehyde + NAD+ + H2O <=> 4-Aminobutanoate + NADH + H+ (R02549, EC 1.2.1.3). Catalysed by aldehyde dehydrogenase (NAD+): Bsph_0114, Bsph_1280, Bsph_1812, Bsph_2215.
- Putrescine <=> N-Acetylputrescine. Acetyl-CoA + Putrescine <=> CoA + N-Acetylputrescine (R01154, EC 2.3.1.57). Catalysed by diamine N-acetyltransferase: Bsph_0659, Bsph_3263, bltD (Bsph_4501), Bsph_4503.
- Agmatine <=> N1-[(S)-3-amino-3-carboxypropyl]agmatine. N1-[(S)-3-amino-3-carboxypropyl]agmatine + NADP+ + H2O <=> Agmatine + L-Aspartate 4-semialdehyde + NADPH + H+ (R13291, EC 1.5.1.55). Catalysed by carboxyaminopropylagmatine dehydrogenase: Bsph_3480.
- N1-[(S)-3-amino-3-carboxypropyl]agmatine <=> N1-(3-Aminopropyl)agmatine. N1-[(S)-3-amino-3-carboxypropyl]agmatine <=> N1-(3-Aminopropyl)agmatine + CO2 (R13284, EC 4.1.1.127). Catalysed by carboxyaminopropylagmatine decarboxylase: Bsph_3481.

Name of this pathway: Metabolic pathways - Lysinibacillus sphaericus
KEGG pathway lsp01100
